Cardiolipin Biosynthesis CL(20:4(5Z,8Z,11Z,14Z)/18:0/22:5(4Z,7Z,10Z,13Z,16Z)/16:0) (SMP0238677)

Organism: Homo sapiens
Category: Metabolite Pathway / Metabolic

Reactions among these elements
1. Dihydroxyacetone phosphate + NADH => Glycerol 3-phosphate + NAD; catalyst: Glycerol-3-phosphate dehydrogenase [NAD(+)], cytoplasmic (GPD1)
2. Arachidonyl-CoA + Glycerol 3-phosphate => Coenzyme A + LysoPA(20:4(5Z,8Z,11Z,14Z)/0:0); catalyst: Glycerol-3-phosphate acyltransferase (GPAM)
3. LysoPA(20:4(5Z,8Z,11Z,14Z)/0:0) + Stearoyl-CoA => PA(20:4(5Z,8Z,11Z,14Z)/18:0) + Coenzyme A; catalyst: 1-Acyl-sn-glycerol-3-phosphate acyltransferase epsilon (AGPAT5)
4. Cytidine triphosphate + PA(20:4(5Z,8Z,11Z,14Z)/18:0) => Pyrophosphate + CDP-DG(20:4(5Z,8Z,11Z,14Z)/18:0); catalyst: Phosphatidate cytidylyltransferase 2 (CDS2)
5. CDP-DG(20:4(5Z,8Z,11Z,14Z)/18:0) + Glycerol 3-phosphate => PGP(20:4(5Z,8Z,11Z,14Z)/18:0) + Cytidine monophosphate; catalyst: CDP-diacylglycerol--glycerol-3-phosphate 3-phosphatidyltransferase, mitochondrial (PGS1)

Proteins
Glycerol-3-phosphate dehydrogenase [NAD(+)], cytoplasmic (GPD1, P21695); 1-Acyl-sn-glycerol-3-phosphate acyltransferase epsilon (AGPAT5, Q9NUQ2); Phosphatidate cytidylyltransferase 2 (CDS2, O95674); CDP-diacylglycerol--glycerol-3-phosphate 3-phosphatidyltransferase, mitochondrial (PGS1, Q32NB8); Phosphatidylglycerophosphatase and protein-tyrosine phosphatase 1 (PTPMT1, Q8WUK0); Cardiolipin synthase (CRLS1, Q9UJA2); Glycerol-3-phosphate acyltransferase

Genes in the diagram
GPAM

Metabolites
Arachidonyl-CoA; CDP-DG(20:4(5Z,8Z,11Z,14Z)/18:0); CDP-DG(22:5(4Z,7Z,10Z,13Z,16Z)/16:0); Coenzyme A; Cytidine monophosphate; Cytidine triphosphate; Dihydroxyacetone phosphate; Glycerol 3-phosphate; Hydrogen Ion; LysoPA(20:4(5Z,8Z,11Z,14Z)/0:0); NAD; NADH; PA(20:4(5Z,8Z,11Z,14Z)/18:0); PG(16:0/16:0); PGP(20:4(5Z,8Z,11Z,14Z)/18:0); Phosphate; Pyrophosphate; Stearoyl-CoA; Water

Summary
Cardiolipin (CL) is an important component of the inner mitochondrial membrane where it constitutes about 20% of the total lipid composition. It is essential for the optimal function of numerous enzymes that are involved in mitochondrial energy metabolism (Wikipedia). Cardiolipin biosynthesis occurs mainly in the mitochondria, but there also exists an alternative synthesis route for CDP-diacylglycerol that takes place in the endoplasmic reticulum. This second route may supplement this pathway. All membrane-localized enzymes are coloured dark green in the image. First, dihydroxyacetone phosphate (or glycerone phosphate) from glycolysis is used by the cytosolic enzyme glycerol-3-phosphate dehydrogenase [NAD(+)] to synthesize sn-glycerol 3-phosphate. Second, the mitochondrial outer membrane enzyme glycerol-3-phosphate acyltransferase esterifies an acyl-group to the sn-1 position of sn-glycerol 3-phosphate to form 1-acyl-sn-glycerol 3-phosphate (lysophosphatidic acid or LPA). Third, the enzyme 1-acyl-sn-glycerol-3-phosphate acyltransferase converts LPA into phosphatidic acid (PA or 1,2-diacyl-sn-glycerol 3-phosphate) by esterifying an acyl-group to the sn-2 position of the glycerol backbone. PA is then transferred to the inner mitochondrial membrane to continue cardiolipin synthesis. Fourth, magnesium-dependent phosphatidate cytidylyltransferase catalyzes the conversion of PA into CDP-diacylglycerol. Fifth, CDP-diacylglycerol--glycerol-3-phosphate 3-phosphatidyltransferase synthesizes phosphatidylglycerophosphate (PGP). Sixth, phosphatidylglycerophosphatase and protein-tyrosine phosphatase dephosphorylates PGP to form phosphatidylglycerol (PG). Last, cardiolipin synthase catalyzes the synthesis of cardiolipin by transferring a phosphatidyl group from a second CDP-diacylglycerol to PG. It requires a divalent metal cation cofactor.

References
PMID 16678169, PMID 21173190, PMID 22409430, PMID 18238778, PMID 16460752, PMID 24549054, PMID 7772607, PMID 14702039, PMID 17974005